Path2Models BMID000000142684: Aminobenzoate degradation
Organism: Desulfosporosinus acidiphilus (strain DSM 22704 / JCM 16185 / SJ4)
1 reaction and 3 genes.
The model assigns no subsystems; reactions are grouped by the KEGG pathway of their KEGG reaction, so a group may be only a fragment of its pathway. Arrows are two-way because the pipeline did not curate directions.

1. (S)-3-Hydroxybutanoyl-CoA hydro-lyase (MNXR1863_i), EC 4.2.1.-, 4.2.1.116, 4.2.1.17, 4.2.1.55
   H2O + crotonoyl-CoA(4-) ⇌ (S)-3-hydroxybutanoyl-CoA(4-)  (intracellular)
   Genes: Desaci_0696 or Desaci_2927 or Desaci_3613

Genes: Desaci_0696, Desaci_2927, Desaci_3613